One subsystem of Path2Models BMID000000140229, a genome-scale metabolic model of Corynebacterium diphtheriae (strain VA01): 21 reactions and 26 genes.
The model assigns no subsystems; reactions are grouped by the KEGG pathway of their KEGG reaction, so a group may be only a fragment of its pathway. Arrows are two-way because the pipeline did not curate directions.

1. alpha-D-Glucose 6-phosphate ketol-isomerase, EC 5.3.1.9
   beta-D-fructofuranose 6-phosphate(2-) ⇌ alpha-D-glucose 6-phosphate(2-)  (intracellular)
   Genes: CDVA01_0712 or MetaCyc_GHYD_735_MONOMER

2. alpha-D-Glucose 1-phosphate 1,6-phosphomutase, EC 5.4.2.10, 5.4.2.2, 5.4.2.5, 5.4.2.6, 5.4.2.8
   alpha-D-glucose 6-phosphate(2-) ⇌ alpha-D-glucose 1-phosphate(2-)  (intracellular)
   Genes: CDVA01_1729 or MetaCyc_GHYD_1777_MONOMER

3. UTP:alpha-D-glucose-1-phosphate uridylyltransferase, EC 2.7.7.9
   H(+) + diphosphate(3-) + UDP-D-glucose(2-) ⇌ H(+) + UTP (3-) + alpha-D-glucose 1-phosphate(2-)  (intracellular)
   Genes: CDVA01_0741 or MetaCyc_GHYD_764_MONOMER

4. ATP:alpha-D-glucose-1-phosphate adenylyltransferase, EC 2.7.7.27
   H(+) + ATP + alpha-D-glucose 1-phosphate(2-) ⇌ diphosphate(3-) + ADP-D-glucose  (intracellular)
   Genes: CDVA01_0863 or MetaCyc_GHYD_888_MONOMER

5. ADP-glucose:1,4-alpha-D-glucan 4-alpha-D-glucosyltransferase, EC 2.4.1.21
   linear maltodextrin + ADP ⇌ ADP-D-glucose + linear maltodextrin  (intracellular)
   Genes: CDVA01_0862

6. 1,4-alpha-D-Glucan:1,4-alpha-D-glucan 6-alpha-D-(1,4-alpha-D-glucano)-transferase, EC 2.4.1.18
   linear maltodextrin ⇌ starch  (intracellular)
   Genes: CDVA01_0936

7. 1,4-alpha-D-Glucan glucanohydrolase, EC 3.2.1.1
   starch ⇌ starch + H2O  (intracellular)
   Genes: CDVA01_0419

8. 1,4-alpha-D-Glucan:orthophosphate alpha-D-glucosyltransferase, EC 2.4.1.1
   linear maltodextrin + alpha-D-glucose 1-phosphate(2-) ⇌ starch + phosphate  (intracellular)
   Genes: CDVA01_1427

9. R09995
   alpha,alpha-trehalose ⇌ starch  (intracellular)
   Genes: CDVA01_1446

10. 1,4-alpha-D-Glucan:1,4-alpha-D-glucan 4-alpha-D-glycosyltransferase, EC 2.4.1.25
   maltose ⇌ D-glucopyranose + linear maltodextrin  (intracellular)
   Genes: CDVA01_1586 or CDVA01_0418

11. alpha-maltose 1-phosphate:(1->4)-alpha-D-glucan 4-alpha-D-maltosyltransferase, EC 2.4.99.16
   linear maltodextrin + phosphate ⇌ alpha-maltose 1-phosphate + linear maltodextrin  (intracellular)
   Genes: CDVA01_0937

12. ATP:alpha-D-glucose 6-phosphotransferase, EC 2.7.1.1, 2.7.1.2
   H(+) + alpha-D-glucose 6-phosphate(2-) + ADP ⇌ ATP + alpha-D-glucose  (intracellular)
   Genes: CDVA01_0404 or CDVA01_1492 or CDVA01_1289

13. sucrose alpha-glucohydrolase, EC 3.2.1.20, 3.2.1.21, 3.2.1.22, 3.2.1.26, 3.2.1.48
   sucrose + H2O ⇌ beta-D-fructofuranose + alpha-D-glucose  (intracellular)
   Genes: CDVA01_0418 or CDVA01_0860

14. maltose glucohydrolase, EC 3.2.1.20
   maltose + H2O ⇌ 2 alpha-D-glucose  (intracellular)
   Genes: CDVA01_0418 or CDVA01_1586

15. alpha-D-Glucose 6-phosphate phosphohydrolase, EC 3.1.3.9
   H2O + alpha-D-glucose 6-phosphate(2-) ⇌ phosphate + alpha-D-glucose  (intracellular)
   Genes: CDVA01_0404 or CDVA01_1289 or CDVA01_1492

16. Sucrose 6-phosphate fructohydrolase, EC 3.2.1.26, 3.2.1.-
   H2O + Sucrose 6-phosphate ⇌ beta-D-fructofuranose + alpha-D-glucose 6-phosphate(2-)  (intracellular)
   Genes: CDVA01_0860

17. UDPglucose:D-glucose-6-phosphate 1-alpha-D-glucosyltransferase, EC 2.4.1.15
   H(+) + UDP + alpha,alpha-trehalose 6-phosphate(2-) ⇌ alpha-D-glucose 6-phosphate(2-) + UDP-D-glucose(2-)  (intracellular)
   Genes: CDVA01_1793 or MetaCyc_GHYD_1850_MONOMER

18. UDP-glucose:NAD+ 6-oxidoreductase, EC 1.1.1.22
   H2O + UDP-D-glucose(2-) + 2 NAD(+) ⇌ 3 H(+) + 2 NADH(2-) + UDP-alpha-D-glucuronate(3-)  (intracellular)
   Genes: CDVA01_1960 or MetaCyc_GHYD_2019_MONOMER

19. Trehalose-6-phosphate phosphohydrolase, EC 3.1.3.12
   H2O + alpha,alpha-trehalose 6-phosphate(2-) ⇌ alpha,alpha-trehalose + phosphate  (intracellular)
   Genes: CDVA01_1795 or MetaCyc_GHYD_1852_MONOMER

20. Maltose alpha-D-glucosylmutase, EC 5.4.99.16, 5.4.99.6
   alpha,alpha-trehalose ⇌ maltose  (intracellular)
   Genes: CDVA01_0419

21. beta-D-Glucose 1-phosphate 1,6-phosphomutase, EC 5.4.2.6
   beta-D-glucose 1-phosphate(2-) ⇌ beta-D-glucose 6-phosphate(2-)  (intracellular)

Genes: CDVA01_0712, MetaCyc_GHYD_735_MONOMER, CDVA01_1729, MetaCyc_GHYD_1777_MONOMER, CDVA01_0404, CDVA01_1492, CDVA01_1289, CDVA01_0741, MetaCyc_GHYD_764_MONOMER, CDVA01_1960, MetaCyc_GHYD_2019_MONOMER, CDVA01_0860, CDVA01_0418, CDVA01_1793, MetaCyc_GHYD_1850_MONOMER, CDVA01_0863, MetaCyc_GHYD_888_MONOMER, CDVA01_0936, CDVA01_1795, MetaCyc_GHYD_1852_MONOMER, CDVA01_0419, CDVA01_1586, CDVA01_1427, CDVA01_0862, CDVA01_0937, CDVA01_1446

Subsystem: Starch and sucrose metabolism